Reactions with no subsystem in Saccharomyces cerevisiae S288C (part 3 of 10)
Subsystem of model_3HP (SysBioChalmers/workshops), a genome-scale metabolic model of Saccharomyces cerevisiae S288C. It holds 1871 reactions and 390 genes.

351. mannosylinositol phosphorylceramide D (C26) [Golgi] SLIME rxn (r_1518)
   mannosylinositol phosphorylceramide D (C26) [Golgi] => 1.13246 mannosylinositol phosphorylceramide backbone [Golgi] + 0.284483 C18:0 chain [cytoplasm] + 0.396698 C26:0 chain [cytoplasm]

352. MIPC transport (r_1946)
   mannosylinositol phosphorylceramide D (C26) [Golgi] <=> mannosylinositol phosphorylceramide D (C26) [endoplasmic reticulum]

353. GDP-alpha-D-mannose transport (r_1803)
   GDP-alpha-D-mannose [cytoplasm] <=> GDP-alpha-D-mannose [Golgi]

354. 5'-nucleotidase (GMP) (r_1619)
   GMP + H2O => guanosine + phosphate  (cytoplasm)
   Genes: PHM8

355. guanosine kinase (r_1821)
   ATP + guanosine => ADP + GMP + H+  (cytoplasm)

356. RNA pseudoreaction (r_4049)
   0.0445348 AMP + 0.0432762 CMP + 0.0445348 GMP + 0.0579921 UMP => RNA  (cytoplasm)

357. GMP transport via proton symport (r_4451)
   H+ [extracellular] + GMP [extracellular] <=> GMP [cytoplasm] + H+ [cytoplasm]

358. guanosine transport (r_1822)
   guanosine [cytoplasm] => guanosine [mitochondrion]

359. spontaneous cis-aconitate(3-) to trans-aconitate (r_1008)
   cis-aconitate <=> trans-aconitate  (mitochondrion)

360. spontaneous cis-aconitate(3-) to trans-aconitate (r_1009)
   cis-aconitate <=> trans-aconitate  (cytoplasm)

361. trans-aconitate 3-methyltransferase (r_1046), EC 2.1.1.145
   S-adenosyl-L-methionine + trans-aconitate => (2E)-3-(methoxycarbonyl)pent-2-enedioic acid + S-adenosyl-L-homocysteine  (cytoplasm)
   Genes: TMT1

362. thioredoxin (r_1037), EC 1.11.1.15
   hydrogen peroxide + TRX1 => 2 H2O + TRX1 disulphide  (nucleus)
   Genes: (TRX2 and DOT5) or (DOT5 and TRX1)

363. spontaneous kynurenic acid to quinaldic acid (r_2113)
   kynurenic acid => quinaldic acid  (cytoplasm)

364. spontaneous 2-amino-3-carboxymuconate-6-semialdehyde to quinolinate (r_2114)
   2-amino-3-carboxymuconate-6-semialdehyde => H2O + quinolinate  (cytoplasm)

365. quinolinate transport (r_2036)
   quinolinate [cytoplasm] <=> quinolinate [mitochondrion]

366. 3-hydroxyacyl-thioester dehydratase (trans-but-2-enoyl-ACP) (r_2148), EC 4.2.1.-
   3-hydroxybutanoyl-ACP <=> H2O + trans-but-2-enoyl-ACP  (mitochondrion)
   Genes: HTD2

367. 3-hydroxyacyl-thioester dehydratase (trans-hex-2-enoyl-ACP) (r_2149), EC 4.2.1.-
   3-hydroxyhexanoyl-ACP <=> H2O + trans-hex-2-enoyl-ACP  (mitochondrion)
   Genes: HTD2

368. 3-hydroxyacyl-thioester dehydratase (trans-oct-2-enoyl-ACP) (r_2150), EC 4.2.1.-
   3-hydroxyoctanoyl-ACP <=> H2O + trans-oct-2-enoyl-ACP  (mitochondrion)
   Genes: HTD2

369. fatty-acid--CoA ligase (behenate), ER membrane (r_2213)
   CoA + ATP + behenate <=> docosanoyl-CoA + AMP + diphosphate  (endoplasmic reticulum membrane)
   Genes: FAT1

370. docosanoyl-CoA transport, cytoplasm-ER membrane (r_3522)
   docosanoyl-CoA [cytoplasm] <=> docosanoyl-CoA [endoplasmic reticulum membrane]

371. fatty-acid--CoA ligase (behenate), lipid particle (r_2216)
   CoA + ATP + behenate <=> diphosphate + AMP + docosanoyl-CoA  (lipid particle)
   Genes: FAT1

372. docosanoyl-CoA transport, lipid particle-cytoplasm (r_3598)
   docosanoyl-CoA [lipid particle] <=> docosanoyl-CoA [cytoplasm]

373. docosanoyl-CoA transport, cell envelope-cytoplasm (r_3613)
   docosanoyl-CoA [cell envelope] <=> docosanoyl-CoA [cytoplasm]

374. 2-enoyl-CoA hydratase (3-hydroxydecanoyl-CoA) (r_2248), EC 1.1.1.n12, 4.2.1.119
   H2O + trans-dec-2-enoyl-CoA => (R)-3-hydroxydecanoyl-CoA  (peroxisome)
   Genes: FOX2

375. 3-hydroxyacyl-CoA dehydrogenase (3-oxodecanoyl-CoA) (r_2266), EC 1.1.1.n12, 4.2.1.119
   (R)-3-hydroxydecanoyl-CoA + NAD => 3-oxodecanoyl-CoA + H+ + NADH  (peroxisome)
   Genes: FOX2

376. 2-enoyl-CoA hydratase (3-hydroxydodecanoyl-CoA) (r_2249), EC 1.1.1.n12, 4.2.1.119
   H2O + trans-dodec-2-enoyl-CoA => (R)-3-hydroxylauroyl-CoA  (peroxisome)
   Genes: FOX2

377. 3-hydroxyacyl-CoA dehydrogenase (3-oxododecanoyl-CoA) (r_2267), EC 1.1.1.n12, 4.2.1.119
   (R)-3-hydroxylauroyl-CoA + NAD => 3-oxolauroyl-CoA + H+ + NADH  (peroxisome)
   Genes: FOX2

378. 2-enoyl-CoA hydratase (3-hydroxytetradecanoyl-CoA) (r_2250), EC 1.1.1.n12, 4.2.1.119
   H2O + trans-tetradec-2-enoyl-CoA => (S)-3-hydroxytetradecanoyl-CoA  (peroxisome)
   Genes: FOX2

379. 3-hydroxyacyl-CoA dehydrogenase (3-oxotetradecanoyl-CoA) (r_0057), EC 1.1.1.n12, 4.2.1.119
   (S)-3-hydroxytetradecanoyl-CoA + NAD => 3-oxotetradecanoyl-CoA + H+ + NADH  (peroxisome)
   Genes: FOX2

380. 2-enoyl-CoA hydratase (3-hydroxyhexadecanoyl-CoA) (r_2251), EC 1.1.1.n12, 4.2.1.119
   H2O + hexadec-2-enoyl-CoA => (S)-3-hydroxypalmitoyl-CoA  (peroxisome)
   Genes: FOX2

381. 3-hydroxyacyl-CoA dehydrogenase (3-oxohexadecanoyl-CoA) (r_2268), EC 1.1.1.n12, 4.2.1.119
   (S)-3-hydroxypalmitoyl-CoA + NAD => 3-oxopalmitoyl-CoA + H+ + NADH  (peroxisome)
   Genes: FOX2

382. 2-enoyl-CoA hydratase (3-hydroxyoctadecanoyl-CoA) (r_2252), EC 1.1.1.n12, 4.2.1.119
   H2O + trans-octadec-2-enoyl-CoA => 3-hydroxyoctadecanoyl-CoA  (peroxisome)
   Genes: FOX2

383. 3-hydroxyacyl-CoA dehydrogenase (3-oxooctadecanoyl-CoA) (r_2269), EC 1.1.1.n12, 4.2.1.119
   3-hydroxyoctadecanoyl-CoA + NAD => 3-oxooctadecanoyl-CoA + H+ + NADH  (peroxisome)
   Genes: FOX2

384. 2-enoyl-CoA hydratase (3-hydroxyhexacosanoyl-CoA) (r_2253), EC 1.1.1.n12, 4.2.1.119
   H2O + trans-hexacos-2-enoyl-CoA => (S)-3-hydroxyhexacosanoyl-CoA  (peroxisome)
   Genes: FOX2

385. 3-hydroxyacyl-CoA dehydrogenase (3-oxohexacosanoyl-CoA) (r_2270), EC 1.1.1.n12, 4.2.1.119
   (S)-3-hydroxyhexacosanoyl-CoA + NAD => 3-oxohexacosanoyl-CoA + H+ + NADH  (peroxisome)
   Genes: FOX2

386. 2-enoyl-CoA hydratase (3-hydroxybutanoyl-CoA) (r_2254), EC 1.1.1.n12, 4.2.1.119
   H2O + but-2-enoyl-CoA => (R)-3-hydroxybutanoyl-CoA  (peroxisome)
   Genes: FOX2

387. 3-hydroxyacyl-CoA dehydrogenase (3-oxobutanoyl-CoA) (r_2271), EC 1.1.1.n12, 4.2.1.119
   NAD + (R)-3-hydroxybutanoyl-CoA => H+ + NADH + acetoacetyl-CoA  (peroxisome)
   Genes: FOX2

388. 2-enoyl-CoA hydratase (3-hydroxyhexanoyl-CoA) (r_2255), EC 1.1.1.n12, 4.2.1.119
   H2O + trans-hex-2-enoyl-CoA => (R)-3-hydroxyhexanoyl-CoA  (peroxisome)
   Genes: FOX2

389. 3-hydroxyacyl-CoA dehydrogenase (3-oxohexanoyl-CoA) (r_2272), EC 1.1.1.n12, 4.2.1.119
   NAD + (R)-3-hydroxyhexanoyl-CoA => H+ + NADH + 3-oxohexanoyl-CoA  (peroxisome)
   Genes: FOX2

390. 2-enoyl-CoA hydratase (3-hydroxyoctanoyl-CoA) (r_2256), EC 1.1.1.n12, 4.2.1.119
   H2O + trans-oct-2-enoyl-CoA => (R)-3-hydroxyoctanoyl-CoA  (peroxisome)
   Genes: FOX2

391. 3-hydroxyacyl-CoA dehydrogenase (3-oxooctanoyl-CoA) (r_2273), EC 1.1.1.n12, 4.2.1.119
   NAD + (R)-3-hydroxyoctanoyl-CoA => H+ + NADH + 3-oxooctanoyl-CoA  (peroxisome)
   Genes: FOX2

392. 2-enoyl-CoA hydratase (3-hydroxyicosanoyl-CoA) (r_2257), EC 1.1.1.n12, 4.2.1.119
   H2O + trans-icos-2-enoyl-CoA => (R)-3-hydroxyicosanoyl-CoA  (peroxisome)
   Genes: FOX2

393. 3-hydroxyacyl-CoA dehydrogenase (3-oxoicosanoyl-CoA) (r_2274), EC 1.1.1.n12, 4.2.1.119
   NAD + (R)-3-hydroxyicosanoyl-CoA => H+ + NADH + 3-oxoicosanoyl-CoA  (peroxisome)
   Genes: FOX2

394. 2-enoyl-CoA hydratase (3-hydroxydocosanoyl-CoA) (r_2258), EC 1.1.1.n12, 4.2.1.119
   H2O + trans-docos-2-enoyl-CoA => (R)-3-hydroxydocosanoyl-CoA  (peroxisome)
   Genes: FOX2

395. 3-hydroxyacyl-CoA dehydrogenase (3-oxodocosanoyl-CoA) (r_2275), EC 1.1.1.n12, 4.2.1.119
   NAD + (R)-3-hydroxydocosanoyl-CoA => H+ + NADH + 3-oxodocosanoyl-CoA  (peroxisome)
   Genes: FOX2

396. 2-enoyl-CoA hydratase (3-hydroxytetracosanoyl-CoA) (r_2259), EC 1.1.1.n12, 4.2.1.119
   H2O + trans-tetracos-2-enoyl-CoA => (R)-3-hydroxytetracosanoyl-CoA  (peroxisome)
   Genes: FOX2

397. 3-hydroxyacyl-CoA dehydrogenase (3-oxotetracosanoyl-CoA) (r_2276), EC 1.1.1.n12, 4.2.1.119
   NAD + (R)-3-hydroxytetracosanoyl-CoA => H+ + NADH + 3-oxotetracosanoyl-CoA  (peroxisome)
   Genes: FOX2

398. 2-enoyl-CoA hydratase (3-hydroxy-cis-hexadec-9-enoyl-CoA) (r_2260), EC 1.1.1.n12, 4.2.1.119
   H2O + trans-2,cis-9-hexadecadienoyl-CoA => (R)-3-hydroxy-cis-hexadec-9-enoyl-CoA  (peroxisome)
   Genes: FOX2

399. 3-hydroxyacyl-CoA dehydrogenase (3-oxo-cis-hexadec-9-enoyl-CoA) (r_2277), EC 1.1.1.n12, 4.2.1.119
   NAD + (R)-3-hydroxy-cis-hexadec-9-enoyl-CoA => H+ + NADH + 3-oxo-cis-hexadec-9-enoyl-CoA  (peroxisome)
   Genes: FOX2

400. 2-enoyl-CoA hydratase (3-hydroxy-cis-tetradec-7-enoyl-CoA) (r_2261), EC 1.1.1.n12, 4.2.1.119
   H2O + trans-2,cis-7-tetradecadienoyl-CoA => (R)-3-hydroxy-cis-tetradec-7-enoyl-CoA  (peroxisome)
   Genes: FOX2

401. 3-hydroxyacyl-CoA dehydrogenase (3-oxo-cis-tetradec-7-enoyl-CoA) (r_2278), EC 1.1.1.n12, 4.2.1.119
   NAD + (R)-3-hydroxy-cis-tetradec-7-enoyl-CoA => H+ + NADH + 3-oxo-cis-tetradec-7-enoyl-CoA  (peroxisome)
   Genes: FOX2

402. 2-enoyl-CoA hydratase (3-hydroxy-cis-dodec-5-enoyl-CoA) (r_2262), EC 1.1.1.n12, 4.2.1.119
   H2O + trans-2,cis-5-dodecadienoyl-CoA => (R)-3-hydroxy-cis-dodec-5-enoyl-CoA  (peroxisome)
   Genes: FOX2

403. 3-hydroxyacyl-CoA dehydrogenase (3-oxo-cis-dodec-5-enoyl-CoA) (r_2279), EC 1.1.1.n12, 4.2.1.119
   NAD + (R)-3-hydroxy-cis-dodec-5-enoyl-CoA => H+ + NADH + 3-oxo-cis-dodec-5-enoyl-CoA  (peroxisome)
   Genes: FOX2

404. 2-enoyl-CoA hydratase (3-hydroxy-cis-octadec-9-enoyl-CoA) (r_2263), EC 1.1.1.n12, 4.2.1.119
   H2O + trans-2,cis-9-octadecadienoyl-CoA => (R)-3-hydroxy-cis-octadec-9-enoyl-CoA  (peroxisome)
   Genes: FOX2

405. 3-hydroxyacyl-CoA dehydrogenase (3-oxo-cis-octadec-9-enoyl-CoA) (r_2280), EC 1.1.1.n12, 4.2.1.119
   NAD + (R)-3-hydroxy-cis-octadec-9-enoyl-CoA => H+ + NADH + 3-oxo-cis-octadec-9-enoyl-CoA  (peroxisome)
   Genes: FOX2

406. 2-enoyl-CoA hydratase (3-hydroxy-cis-hexadec-7-enoyl-CoA) (r_2264), EC 1.1.1.n12, 4.2.1.119
   H2O + trans-2,cis-7-hexadecadienoyl-CoA => (R)-3-hydroxy-cis-hexadec-7-enoyl-CoA  (peroxisome)
   Genes: FOX2

407. 3-hydroxyacyl-CoA dehydrogenase (3-oxo-cis-hexadec-7-enoyl-CoA) (r_2281), EC 1.1.1.n12, 4.2.1.119
   NAD + (R)-3-hydroxy-cis-hexadec-7-enoyl-CoA => H+ + NADH + 3-oxo-cis-hexadec-7-enoyl-CoA  (peroxisome)
   Genes: FOX2

408. 2-enoyl-CoA hydratase (3-hydroxy-cis-tetradec-5-enoyl-CoA) (r_2265), EC 1.1.1.n12, 4.2.1.119
   H2O + trans-2,cis-5-tetradecadienoyl-CoA => (R)-3-hydroxy-cis-tetradec-5-enoyl-CoA  (peroxisome)
   Genes: FOX2

409. 3-hydroxyacyl-CoA dehydrogenase (3-oxo-cis-tetradec-5-enoyl-CoA) (r_2282), EC 1.1.1.n12, 4.2.1.119
   NAD + (R)-3-hydroxy-cis-tetradec-5-enoyl-CoA => H+ + NADH + 3-oxo-cis-tetradec-5-enoyl-CoA  (peroxisome)
   Genes: FOX2

410. delta(3,5)-delta(2,4)-dienoyl-CoA isomerase (trans-3,cis-5-dodecadienoyl-CoA) (r_2301), EC 5.3.3.-
   trans-3,cis-5-dodecadienoyl-CoA => trans-2,trans-4-dodecadienoyl-CoA  (peroxisome)
   Genes: DCI1

411. delta(3,5)-delta(2,4)-dienoyl-CoA isomerase (trans-3,cis-5-tetradecadienoyl-CoA) (r_2302), EC 5.3.3.-
   trans-3,cis-5-tetradecadienoyl-CoA => trans-2,trans-4-tetradecadienoyl-CoA  (peroxisome)
   Genes: DCI1

412. PI 3,5-P2 phosphatase (1-16:0, 2-16:1), vacuolar membrane (r_3216), EC 3.1.3.-
   H2O + 1-phosphatidyl-1D-myo-inositol 3,5-bisphosphate (1-16:0, 2-16:1) => phosphate + 1-phosphatidyl-1D-myo-inositol 3-phosphate (1-16:0, 2-16:1)  (vacuolar membrane)
   Genes: VAC14 and FIG4

413. 1-phosphatidyl-1D-myo-inositol 3-phosphate (1-16:0, 2-16:1) transport, vacuolar membrane-ER membrane (r_3861)
   1-phosphatidyl-1D-myo-inositol 3-phosphate (1-16:0, 2-16:1) [vacuolar membrane] <=> 1-phosphatidyl-1D-myo-inositol 3-phosphate (1-16:0, 2-16:1) [endoplasmic reticulum membrane]

414. 1-phosphatidyl-1D-myo-inositol 3-phosphate (1-16:0, 2-16:1) transport, vacuolar membrane-Golgi membrane (r_3941)
   1-phosphatidyl-1D-myo-inositol 3-phosphate (1-16:0, 2-16:1) [vacuolar membrane] <=> 1-phosphatidyl-1D-myo-inositol 3-phosphate (1-16:0, 2-16:1) [Golgi membrane]

415. PI 3,5-P2 phosphatase (1-16:1, 2-16:1), vacuolar membrane (r_3217), EC 3.1.3.-
   H2O + 1-phosphatidyl-1D-myo-inositol 3,5-bisphosphate (1-16:1, 2-16:1) => phosphate + 1-phosphatidyl-1D-myo-inositol 3-phosphate (1-16:1, 2-16:1)  (vacuolar membrane)
   Genes: VAC14 and FIG4

416. 1-phosphatidyl-1D-myo-inositol 3-phosphate (1-16:1, 2-16:1) transport, vacuolar membrane-ER membrane (r_3862)
   1-phosphatidyl-1D-myo-inositol 3-phosphate (1-16:1, 2-16:1) [vacuolar membrane] <=> 1-phosphatidyl-1D-myo-inositol 3-phosphate (1-16:1, 2-16:1) [endoplasmic reticulum membrane]

417. 1-phosphatidyl-1D-myo-inositol 3-phosphate (1-16:1, 2-16:1) transport, vacuolar membrane-Golgi membrane (r_3942)
   1-phosphatidyl-1D-myo-inositol 3-phosphate (1-16:1, 2-16:1) [vacuolar membrane] <=> 1-phosphatidyl-1D-myo-inositol 3-phosphate (1-16:1, 2-16:1) [Golgi membrane]

418. PI 3,5-P2 phosphatase (1-18:0, 2-16:1), vacuolar membrane (r_3218), EC 3.1.3.-
   H2O + 1-phosphatidyl-1D-myo-inositol 3,5-bisphosphate (1-18:0, 2-16:1) => phosphate + 1-phosphatidyl-1D-myo-inositol 3-phosphate (1-18:0, 2-16:1)  (vacuolar membrane)
   Genes: VAC14 and FIG4

419. 1-phosphatidyl-1D-myo-inositol 3-phosphate (1-18:0, 2-16:1) transport, vacuolar membrane-ER membrane (r_3863)
   1-phosphatidyl-1D-myo-inositol 3-phosphate (1-18:0, 2-16:1) [vacuolar membrane] <=> 1-phosphatidyl-1D-myo-inositol 3-phosphate (1-18:0, 2-16:1) [endoplasmic reticulum membrane]

420. 1-phosphatidyl-1D-myo-inositol 3-phosphate (1-18:0, 2-16:1) transport, vacuolar membrane-Golgi membrane (r_3943)
   1-phosphatidyl-1D-myo-inositol 3-phosphate (1-18:0, 2-16:1) [vacuolar membrane] <=> 1-phosphatidyl-1D-myo-inositol 3-phosphate (1-18:0, 2-16:1) [Golgi membrane]

421. PI 3,5-P2 phosphatase (1-18:1, 2-16:1), vacuolar membrane (r_3219), EC 3.1.3.-
   H2O + 1-phosphatidyl-1D-myo-inositol 3,5-bisphosphate (1-18:1, 2-16:1) => phosphate + 1-phosphatidyl-1D-myo-inositol 3-phosphate (1-18:1, 2-16:1)  (vacuolar membrane)
   Genes: VAC14 and FIG4

422. 1-phosphatidyl-1D-myo-inositol 3-phosphate (1-18:1, 2-16:1) transport, vacuolar membrane-ER membrane (r_3864)
   1-phosphatidyl-1D-myo-inositol 3-phosphate (1-18:1, 2-16:1) [vacuolar membrane] <=> 1-phosphatidyl-1D-myo-inositol 3-phosphate (1-18:1, 2-16:1) [endoplasmic reticulum membrane]

423. 1-phosphatidyl-1D-myo-inositol 3-phosphate (1-18:1, 2-16:1) transport, vacuolar membrane-Golgi membrane (r_3944)
   1-phosphatidyl-1D-myo-inositol 3-phosphate (1-18:1, 2-16:1) [vacuolar membrane] <=> 1-phosphatidyl-1D-myo-inositol 3-phosphate (1-18:1, 2-16:1) [Golgi membrane]

424. PI 3,5-P2 phosphatase (1-16:0, 2-18:1), vacuolar membrane (r_3220), EC 3.1.3.-
   H2O + 1-phosphatidyl-1D-myo-inositol 3,5-bisphosphate (1-16:0, 2-18:1) => phosphate + 1-phosphatidyl-1D-myo-inositol 3-phosphate (1-16:0, 2-18:1)  (vacuolar membrane)
   Genes: VAC14 and FIG4

425. 1-phosphatidyl-1D-myo-inositol 3-phosphate (1-16:0, 2-18:1) transport, vacuolar membrane-ER membrane (r_3865)
   1-phosphatidyl-1D-myo-inositol 3-phosphate (1-16:0, 2-18:1) [vacuolar membrane] <=> 1-phosphatidyl-1D-myo-inositol 3-phosphate (1-16:0, 2-18:1) [endoplasmic reticulum membrane]

426. 1-phosphatidyl-1D-myo-inositol 3-phosphate (1-16:0, 2-18:1) transport, vacuolar membrane-Golgi membrane (r_3945)
   1-phosphatidyl-1D-myo-inositol 3-phosphate (1-16:0, 2-18:1) [vacuolar membrane] <=> 1-phosphatidyl-1D-myo-inositol 3-phosphate (1-16:0, 2-18:1) [Golgi membrane]

427. PI 3,5-P2 phosphatase (1-16:1, 2-18:1), vacuolar membrane (r_3221), EC 3.1.3.-
   H2O + 1-phosphatidyl-1D-myo-inositol 3,5-bisphosphate (1-16:1, 2-18:1) => phosphate + 1-phosphatidyl-1D-myo-inositol 3-phosphate (1-16:1, 2-18:1)  (vacuolar membrane)
   Genes: VAC14 and FIG4

428. 1-phosphatidyl-1D-myo-inositol 3-phosphate (1-16:1, 2-18:1) transport, vacuolar membrane-ER membrane (r_3866)
   1-phosphatidyl-1D-myo-inositol 3-phosphate (1-16:1, 2-18:1) [vacuolar membrane] <=> 1-phosphatidyl-1D-myo-inositol 3-phosphate (1-16:1, 2-18:1) [endoplasmic reticulum membrane]

429. 1-phosphatidyl-1D-myo-inositol 3-phosphate (1-16:1, 2-18:1) transport, vacuolar membrane-Golgi membrane (r_3946)
   1-phosphatidyl-1D-myo-inositol 3-phosphate (1-16:1, 2-18:1) [vacuolar membrane] <=> 1-phosphatidyl-1D-myo-inositol 3-phosphate (1-16:1, 2-18:1) [Golgi membrane]

430. PI 3,5-P2 phosphatase (1-18:0, 2-18:1), vacuolar membrane (r_3222), EC 3.1.3.-
   H2O + 1-phosphatidyl-1D-myo-inositol 3,5-bisphosphate (1-18:0, 2-18:1) => phosphate + 1-phosphatidyl-1D-myo-inositol 3-phosphate (1-18:0, 2-18:1)  (vacuolar membrane)
   Genes: VAC14 and FIG4

431. 1-phosphatidyl-1D-myo-inositol 3-phosphate (1-18:0, 2-18:1) transport, vacuolar membrane-ER membrane (r_3867)
   1-phosphatidyl-1D-myo-inositol 3-phosphate (1-18:0, 2-18:1) [vacuolar membrane] <=> 1-phosphatidyl-1D-myo-inositol 3-phosphate (1-18:0, 2-18:1) [endoplasmic reticulum membrane]

432. 1-phosphatidyl-1D-myo-inositol 3-phosphate (1-18:0, 2-18:1) transport, vacuolar membrane-Golgi membrane (r_3947)
   1-phosphatidyl-1D-myo-inositol 3-phosphate (1-18:0, 2-18:1) [vacuolar membrane] <=> 1-phosphatidyl-1D-myo-inositol 3-phosphate (1-18:0, 2-18:1) [Golgi membrane]

433. PI 3,5-P2 phosphatase (1-18:1, 2-18:1), vacuolar membrane (r_3223), EC 3.1.3.-
   H2O + 1-phosphatidyl-1D-myo-inositol 3,5-bisphosphate (1-18:1, 2-18:1) => phosphate + 1-phosphatidyl-1D-myo-inositol 3-phosphate (1-18:1, 2-18:1)  (vacuolar membrane)
   Genes: VAC14 and FIG4

434. 1-phosphatidyl-1D-myo-inositol 3-phosphate (1-18:1, 2-18:1) transport, vacuolar membrane-ER membrane (r_3868)
   1-phosphatidyl-1D-myo-inositol 3-phosphate (1-18:1, 2-18:1) [vacuolar membrane] <=> 1-phosphatidyl-1D-myo-inositol 3-phosphate (1-18:1, 2-18:1) [endoplasmic reticulum membrane]

435. 1-phosphatidyl-1D-myo-inositol 3-phosphate (1-18:1, 2-18:1) transport, vacuolar membrane-Golgi membrane (r_3948)
   1-phosphatidyl-1D-myo-inositol 3-phosphate (1-18:1, 2-18:1) [vacuolar membrane] <=> 1-phosphatidyl-1D-myo-inositol 3-phosphate (1-18:1, 2-18:1) [Golgi membrane]

436. lysoPA phosphatase (16:0), cytoplasm (r_3240)
   H2O + 1-acyl-sn-glycerol 3-phosphate (16:0) => phosphate + 1-monoglyceride (16:0)  (cytoplasm)
   Genes: PHM8

437. lysoPA phosphatase (16:1), cytoplasm (r_3241)
   H2O + 1-acyl-sn-glycerol 3-phosphate (16:1) => phosphate + 1-monoglyceride (16:1)  (cytoplasm)
   Genes: PHM8

438. lysoPA phosphatase (18:0), cytoplasm (r_3242)
   H2O + 1-acyl-sn-glycerol 3-phosphate (18:0) => phosphate + 1-monoglyceride (18:0)  (cytoplasm)
   Genes: PHM8

439. lysoPA phosphatase (18:1), cytoplasm (r_3243)
   H2O + 1-acyl-sn-glycerol 3-phosphate (18:1) => phosphate + 1-monoglyceride (18:1)  (cytoplasm)
   Genes: PHM8

440. lysoPA phosphatase (16:0), Golgi membrane (r_3248), EC 3.1.3.-, 3.1.3.4
   H2O + 1-acyl-sn-glycerol 3-phosphate (16:0) => phosphate + 1-monoglyceride (16:0)  (Golgi membrane)
   Genes: LPP1

441. lysoPA phosphatase (16:1), Golgi membrane (r_3249), EC 3.1.3.-, 3.1.3.4
   H2O + 1-acyl-sn-glycerol 3-phosphate (16:1) => phosphate + 1-monoglyceride (16:1)  (Golgi membrane)
   Genes: LPP1

442. lysoPA phosphatase (18:0), Golgi membrane (r_3250), EC 3.1.3.-, 3.1.3.4
   H2O + 1-acyl-sn-glycerol 3-phosphate (18:0) => phosphate + 1-monoglyceride (18:0)  (Golgi membrane)
   Genes: LPP1

443. lysoPA phosphatase (18:1), Golgi membrane (r_3251), EC 3.1.3.-, 3.1.3.4
   H2O + 1-acyl-sn-glycerol 3-phosphate (18:1) => phosphate + 1-monoglyceride (18:1)  (Golgi membrane)
   Genes: LPP1

444. taurcholate via ABC system (r_1028)
   ATP [cytoplasm] + H2O [cytoplasm] + taurocholic acid [cytoplasm] => ADP [cytoplasm] + H+ [cytoplasm] + phosphate [cytoplasm] + taurocholic acid [vacuole]
   Genes: YBT1

445. (R)-mevalonate transport (r_1096)
   (R)-mevalonate [extracellular] <=> (R)-mevalonate [cytoplasm]

446. (R,R)-butanediol transport (r_1097)
   (R,R)-2,3-butanediol [cytoplasm] <=> (R,R)-2,3-butanediol [extracellular]

447. 4-aminobutyrate transport (r_1101)
   gamma-aminobutyrate [extracellular] + H+ [extracellular] => gamma-aminobutyrate [cytoplasm] + H+ [cytoplasm]
   Genes: UGA4 or PUT4

448. 5-aminolevulinate transport (r_1102)
   5-aminolevulinate [extracellular] + H+ [extracellular] => 5-aminolevulinate [cytoplasm] + H+ [cytoplasm]
   Genes: UGA4

449. 5-aminolevulinate transport (r_1622)
   5-aminolevulinate [cytoplasm] <=> 5-aminolevulinate [mitochondrion]

450. 5-formyltetrahydrofolic acid transport (r_1103)
   5-formyltetrahydrofolic acid [extracellular] <=> 5-formyltetrahydrofolic acid [cytoplasm]

451. 5-formyltetrahydrofolate:10-formyltetrahydrofolate isomerase (r_1624)
   5-formyltetrahydrofolic acid + ATP + H2O => 10-formyl-THF + ADP + H+ + phosphate  (cytoplasm)
   Genes: FAU1

452. L-tyrosine N-formyltransferase (r_0695)
   10-formyl-THF + L-tyrosine => H+ + N-formyl-L-tyrosine + THF  (cytoplasm)
   Genes: DIT1

453. 8-Amino-7-oxononanoate transport (r_1104)
   8-amino-7-oxononanoate [extracellular] + H+ [extracellular] <=> 8-amino-7-oxononanoate [cytoplasm] + H+ [cytoplasm]
   Genes: BIO5

454. adenine transport (r_1108)
   adenine [extracellular] + H+ [extracellular] => adenine [cytoplasm] + H+ [cytoplasm]
   Genes: FCY2 or FCY21 or FCY22 or TPN1

455. adenine transport (r_1640)
   adenine [cytoplasm] <=> adenine [mitochondrion]

456. adenosine transport (r_1109)
   adenosine [extracellular] + H+ [extracellular] => adenosine [cytoplasm] + H+ [cytoplasm]
   Genes: FUN26

457. ADP/ATP transporter (r_1110)
   ADP [cytoplasm] + ATP [mitochondrion] <=> ADP [mitochondrion] + ATP [cytoplasm]
   Genes: PET9 or AAC3 or AAC1

458. ADP/ATP transporter (r_1111)
   ADP [peroxisome] + ATP [cytoplasm] + H+ [peroxisome] => ADP [cytoplasm] + ATP [peroxisome] + H+ [cytoplasm]
   Genes: ANT1

459. allantoate uniport (r_1113)
   allantoate [extracellular] => allantoate [cytoplasm]
   Genes: DAL5

460. allantoin uniport (r_1114)
   allantoin [extracellular] => allantoin [cytoplasm]
   Genes: DAL4

461. ammonia transport (r_1115)
   ammonium [extracellular] <=> ammonium [cytoplasm]
   Genes: ATO3 or MEP1 or MEP2 or MEP3

462. AMP/ATP transporter (r_1116)
   AMP [peroxisome] + ATP [cytoplasm] + H+ [peroxisome] => AMP [cytoplasm] + ATP [peroxisome] + H+ [cytoplasm]
   Genes: ANT1

463. biotin uptake (r_1119)
   biotin [extracellular] + H+ [extracellular] => biotin [cytoplasm] + H+ [cytoplasm]
   Genes: VHT1

464. coenzyme A transport (r_1129)
   CoA [cytoplasm] => CoA [mitochondrion]
   Genes: LEU5

465. CTP transport (r_1130)
   CMP [mitochondrion] + CTP [cytoplasm] + H+ [cytoplasm] => CMP [cytoplasm] + CTP [mitochondrion] + H+ [mitochondrion]
   Genes: RIM2

466. CTP transport, mitochondrion-mitochondrial membrane (r_3960)
   CTP [mitochondrion] <=> CTP [mitochondrial membrane]

467. CTP:phosphatidate cytidyltransferase (r_4251), EC 2.7.7.41
   CTP + phosphatidate <=> diphosphate + H+ + CDP-diacylglycerol  (mitochondrion)
   Genes: TAM41

468. CTP/CMP antiport (r_1131)
   CMP [mitochondrion] + CTP [cytoplasm] + 2 H+ [cytoplasm] => CMP [cytoplasm] + CTP [mitochondrion] + 2 H+ [mitochondrion]
   Genes: RIM2

469. cytidine transport (r_1132)
   cytidine [extracellular] + H+ [extracellular] => cytidine [cytoplasm] + H+ [cytoplasm]
   Genes: FUN26

470. cytosine transport (r_1133)
   cytosine [extracellular] + H+ [extracellular] => cytosine [cytoplasm] + H+ [cytoplasm]
   Genes: FCY2 or FCY21 or FCY22 or TPN1

471. D-lactate transport (r_1136)
   (R)-lactate [extracellular] + H+ [extracellular] <=> (R)-lactate [cytoplasm] + H+ [cytoplasm]
   Genes: JEN1

472. D-lactate transport (r_1137)
   (R)-lactate [cytoplasm] + H+ [cytoplasm] => (R)-lactate [mitochondrion] + H+ [mitochondrion]

473. (R)-lactate hydro-lyase (r_4236), EC 4.2.1.130
   (R)-lactate + H+ <=> H2O + methylglyoxal  (cytoplasm)
   Genes: HSP31 or SNO4 or HSP33 or HSP32

474. episterol transport (r_1146)
   episterol [extracellular] <=> episterol [cytoplasm]
   Genes: PDR11 or AUS1

475. episterol transport, cytoplasm-ER membrane (r_3549)
   episterol [cytoplasm] <=> episterol [endoplasmic reticulum membrane]

476. episterol transport, ER membrane-lipid particle (r_3717)
   episterol [endoplasmic reticulum membrane] <=> episterol [lipid particle]

477. ergosterol transport (r_1147)
   ergosterol [extracellular] <=> ergosterol [cytoplasm]
   Genes: PDR11 or AUS1

478. UDP-glucose:ergosterol glucosyltransferase (r_1068), EC 2.4.1.173
   ergosterol + UDP-D-glucose => ergosterol 3-beta-D-glucoside + H+ + UDP  (cytoplasm)
   Genes: ATG26

479. ergosterol transport (r_1148)
   ergosterol [cell envelope] <=> ergosterol [cytoplasm]
   Genes: PDR11 or AUS1

480. ergosterol transport (r_1758)
   ergosterol [endoplasmic reticulum] <=> ergosterol [cytoplasm]

481. ergosterol transport (r_1759)
   ergosterol [cytoplasm] <=> ergosterol [lipid particle]

482. ergosterol transport (r_1760)
   ergosterol [cytoplasm] <=> ergosterol [cell envelope]

483. ergosterol transport, cytoplasm-ER membrane (r_3552)
   ergosterol [cytoplasm] <=> ergosterol [endoplasmic reticulum membrane]

484. ergosterol transport, ER-ER membrane (r_3939)
   ergosterol [endoplasmic reticulum] <=> ergosterol [endoplasmic reticulum membrane]

485. lipid backbone pseudoreaction (r_4063)
   0.0069103 1-phosphatidyl-1D-myo-inositol backbone + 0.0265829 ergosterol + 0.0068058 ergosterol ester backbone + 0.0014801 fatty acid backbone + 0.0059508 phosphatidyl-L-serine backbone + 0.025783 phosphatidylcholine backbone + 0.0069293 phosphatidylethanolamine backbone + 0.0068571 triglyceride backbone => lipid backbone  (cytoplasm)

486. ethanolamine transport (r_1149)
   ethanolamine [extracellular] <=> ethanolamine [cytoplasm]

487. fadH2 transport (r_1151)
   FADH2 [mitochondrion] => FADH2 [cytoplasm]
   Genes: FLX1

488. fecosterol transport (r_1161)
   fecosterol [extracellular] <=> fecosterol [cytoplasm]
   Genes: PDR11 or AUS1

489. fecosterol transport (r_1162)
   fecosterol [cell envelope] <=> fecosterol [cytoplasm]
   Genes: PDR11 or AUS1

490. fecosterol transport, cytoplasm-ER membrane (r_3550)
   fecosterol [cytoplasm] <=> fecosterol [endoplasmic reticulum membrane]

491. fecosterol transport, ER membrane-lipid particle (r_3718)
   fecosterol [endoplasmic reticulum membrane] <=> fecosterol [lipid particle]

492. folic acid transport (r_1164)
   folate [extracellular] <=> folate [cytoplasm]

493. glutathione transport (r_1167)
   glutathione [extracellular] => glutathione [cytoplasm]
   Genes: OPT1

494. reduced glutathione via ABC system (r_0964)
   ATP [cytoplasm] + glutathione [cytoplasm] + H2O [cytoplasm] => ADP [cytoplasm] + glutathione [vacuole] + H+ [cytoplasm] + phosphate [cytoplasm]
   Genes: YCF1

495. glutathione transport (r_1168)
   glutathione [cytoplasm] <=> glutathione [vacuole]
   Genes: YCF1 or BPT1

496. (5-glutamyl)-peptide:amino-acid 5-glutamyltransferase (r_4171), EC 3.4.-.-
   glutathione + H2O => L-cysteinylglycine + L-glutamate  (cytoplasm)
   Genes: DUG2 and DUG3

497. Glutathione-specific gamma-glutamylcyclotransferase (Gamma-GCG) (EC 4.3.2.-) (r_4188)
   glutathione => L-cysteinylglycine + 5-oxo-L-proline  (cytoplasm)
   Genes: GCG1

498. 5-oxo-L-proline amidohydrolase (ATP-hydrolysing) (r_4205), EC 3.5.2.9
   ATP + 2 H2O + 5-oxo-L-proline => ADP + H+ + L-glutamate + phosphate  (cytoplasm)
   Genes: OXP1

499. Glutathione S-transferase 1 (EC 2.5.1.18) (GST-I) (r_4200)
   glutathione + RX <=> HX + R-S-glutathione  (cytoplasm)
   Genes: GTO3 or ECM4

500. glutathione:dehydroascorbate oxidoreductase (r_4208), EC 2.5.1.18, 1.8.5.1
   2 glutathione + dehydroascorbate <=> glutathione disulfide + ascorbate  (cytoplasm)
   Genes: ECM4

501. glycero-3-phospho-1-inositol transport (r_1169)
   1-(sn-glycero-3-phospho)-1D-myo-inositol [extracellular] <=> 1-(sn-glycero-3-phospho)-1D-myo-inositol [cytoplasm]
   Genes: GIT1

502. 1-(sn-glycero-3-phospho)-1D-myo-inositol transport, cell envelope-cytoplasm (r_3607)
   1-(sn-glycero-3-phospho)-1D-myo-inositol [cell envelope] <=> 1-(sn-glycero-3-phospho)-1D-myo-inositol [cytoplasm]

503. glycero-3-phosphocholine transport (r_1170)
   sn-glycero-3-phosphocholine [extracellular] <=> sn-glycero-3-phosphocholine [cytoplasm]
   Genes: GIT1

504. sn-glycero-3-phosphocholine transport, ER membrane-cytoplasm (r_3570)
   sn-glycero-3-phosphocholine [endoplasmic reticulum membrane] <=> sn-glycero-3-phosphocholine [cytoplasm]

505. sn-glycero-3-phosphocholine transport, cell envelope-cytoplasm (r_3606)
   sn-glycero-3-phosphocholine [cell envelope] <=> sn-glycero-3-phosphocholine [cytoplasm]

506. glycogen vacuolar 'transport' via autophagy (r_1174)
   glycogen [cytoplasm] => glycogen [vacuole]

507. GTP/GDP translocase (r_1175)
   GDP [mitochondrion] + GTP [cytoplasm] + H+ [cytoplasm] => GDP [cytoplasm] + GTP [mitochondrion] + H+ [mitochondrion]
   Genes: GGC1

508. guanine transport (r_1176)
   guanine [extracellular] + H+ [extracellular] <=> guanine [cytoplasm] + H+ [cytoplasm]
   Genes: FCY2 or FCY21 or FCY22 or TPN1

509. guanine transport (r_1819)
   guanine [cytoplasm] <=> guanine [mitochondrion]

510. inositol transport (r_1177)
   H+ [extracellular] + myo-inositol [extracellular] => H+ [cytoplasm] + myo-inositol [cytoplasm]
   Genes: ITR1 or ITR2

511. myo-inositol transport, cytoplasm-ER membrane (r_3546)
   myo-inositol [cytoplasm] <=> myo-inositol [endoplasmic reticulum membrane]

512. iron (II) transport (r_1178)
   iron(2+) [extracellular] => iron(2+) [cytoplasm]
   Genes: FET4 or FET3

513. isopentenyl diphosphate transport (r_1182)
   isopentenyl diphosphate [cytoplasm] <=> isopentenyl diphosphate [mitochondrion]

514. L-alanine transport (r_1183)
   H+ [extracellular] + L-alanine [extracellular] <=> H+ [cytoplasm] + L-alanine [cytoplasm]
   Genes: BAP2 or AGP1 or BAP3 or GAP1 or TAT2 or PUT4 or DIP5

515. 8-amino-7-oxononanoate synthase (r_0094)
   L-alanine + pimeloyl-CoA => 8-amino-7-oxononanoate + CO2 + CoA + 4 H+  (cytoplasm)
   Genes: YAR069W-A or YHR214W-F

516. L-arganine transport (r_1184)
   H+ [extracellular] + L-arginine [extracellular] <=> H+ [cytoplasm] + L-arginine [cytoplasm]
   Genes: CAN1 or GAP1 or ALP1

517. L-arganine transport (r_1185)
   H+ [vacuole] + L-arginine [cytoplasm] => H+ [cytoplasm] + L-arginine [vacuole]
   Genes: YPQ1 or VBA2

518. Probable vacuolar amino acid transporter YPQ3 (PQ-loop repeat-containing protein 3) (Protein RTC2) (Restriction of telomere capping protein 2) (r_4161)
   L-arginine [vacuole] <=> L-arginine [cytoplasm]
   Genes: RTC2 or YPQ2

519. arginine transport (r_1657)
   H+ [cytoplasm] + L-arginine [cytoplasm] => H+ [mitochondrion] + L-arginine [mitochondrion]

520. ATP:L-arginine Nomega-phosphotransferase (r_4366), EC 2.7.3.3
   ADP + H+ + N(omega)-phospho-L-arginine <=> ATP + L-arginine  (cytoplasm)

521. L-asparagine transport (r_1186)
   H+ [extracellular] + L-asparagine [extracellular] <=> H+ [cytoplasm] + L-asparagine [cytoplasm]
   Genes: AGP1 or GNP1 or GAP1 or DIP5

522. L-asparagine transport (r_1187)
   H+ [vacuole] + L-asparagine [cytoplasm] => H+ [cytoplasm] + L-asparagine [vacuole]
   Genes: AVT1

523. asparagine transport (r_1658)
   L-asparagine [cytoplasm] => L-asparagine [mitochondrion]

524. L-carnitine transport (r_1191)
   (R)-carnitine [extracellular] <=> (R)-carnitine [cytoplasm]
   Genes: AGP2

525. carnitine transport (r_1673)
   (R)-carnitine [cytoplasm] => (R)-carnitine [peroxisome]

526. carnitine-acetylcarnitine carrier (r_1674)
   (R)-carnitine [cytoplasm] + O-acetylcarnitine [peroxisome] => (R)-carnitine [peroxisome] + O-acetylcarnitine [cytoplasm]

527. carnithine-acetylcarnithine carrier (r_1120)
   (R)-carnitine [mitochondrion] + O-acetylcarnitine [cytoplasm] => (R)-carnitine [cytoplasm] + O-acetylcarnitine [mitochondrion]
   Genes: CRC1

528. O-acetylcarnintine transport into mitochondria (r_1976)
   O-acetylcarnitine [cytoplasm] => O-acetylcarnitine [mitochondrion]

529. L-cystine transport (r_1193)
   H+ [vacuole] + L-cystine [vacuole] => H+ [cytoplasm] + L-cystine [cytoplasm]
   Genes: ERS1

530. L-glutamine transport (r_1199)
   H+ [extracellular] + L-glutamine [extracellular] <=> H+ [cytoplasm] + L-glutamine [cytoplasm]
   Genes: AGP1 or GNP1 or GAP1 or DIP5

531. glutaminase (r_0475)
   H2O + L-glutamine => ammonium + L-glutamate  (cytoplasm)
   Genes: SNO3 or SNO2

532. L-glutamine transport (r_1197)
   H+ [vacuole] + L-glutamine [cytoplasm] => H+ [cytoplasm] + L-glutamine [vacuole]
   Genes: AVT1

533. L-glutamine transport (r_1892)
   L-glutamine [cytoplasm] <=> L-glutamine [nucleus]

534. L-histidine transport (r_1201)
   H+ [extracellular] + L-histidine [extracellular] <=> H+ [cytoplasm] + L-histidine [cytoplasm]
   Genes: TAT1 or HIP1 or GAP1

535. hnRNP arginine N-methyltransferase (r_0541), EC 2.1.1.-
   L-histidine + S-adenosyl-L-methionine => H+ + N(pros)-methyl-L-histidine + S-adenosyl-L-homocysteine  (cytoplasm)
   Genes: HMT1

536. L-histidine transport, vacuolar (r_1200)
   H+ [vacuole] + L-histidine [cytoplasm] => H+ [cytoplasm] + L-histidine [vacuole]
   Genes: YPQ1 or VBA2 or VBA3 or VBA1

537. Probable vacuolar amino acid transporter YPQ3 (PQ-loop repeat-containing protein 3) (Protein RTC2) (Restriction of telomere capping protein 2) (r_4162)
   L-histidine [vacuole] <=> L-histidine [cytoplasm]
   Genes: RTC2 or YPQ2

538. L-histidine transport, mitochondrial (r_1837)
   L-histidine [cytoplasm] => L-histidine [mitochondrion]

539. L-isoleucine transport (r_1205)
   H+ [extracellular] + L-isoleucine [extracellular] <=> H+ [cytoplasm] + L-isoleucine [cytoplasm]
   Genes: BAP2 or TAT1 or AGP1 or BAP3 or GAP1

540. L-isoleucine transport (r_1203)
   H+ [vacuole] + L-isoleucine [cytoplasm] => H+ [cytoplasm] + L-isoleucine [vacuole]
   Genes: AVT1

541. L-lactate transport (r_1207)
   (S)-lactate [extracellular] + H+ [extracellular] => (S)-lactate [cytoplasm] + H+ [cytoplasm]
   Genes: JEN1

542. L-leucine transport (r_1211)
   H+ [extracellular] + L-leucine [extracellular] <=> H+ [cytoplasm] + L-leucine [cytoplasm]
   Genes: BAP2 or TAT1 or AGP1 or BAP3 or GNP1 or GAP1

543. L-leucine transport, vacuoluar (r_1209)
   H+ [vacuole] + L-leucine [cytoplasm] => H+ [cytoplasm] + L-leucine [vacuole]
   Genes: AVT1

544. L-lysine transport (r_1213)
   H+ [extracellular] + L-lysine [extracellular] <=> H+ [cytoplasm] + L-lysine [cytoplasm]
   Genes: GAP1 or LYP1

545. L-lysine transport (r_1212)
   H+ [vacuole] + L-lysine [cytoplasm] => H+ [cytoplasm] + L-lysine [vacuole]
   Genes: YPQ1 or VBA2 or VBA3 or VBA1

546. Probable vacuolar amino acid transporter YPQ3 (PQ-loop repeat-containing protein 3) (Protein RTC2) (Restriction of telomere capping protein 2) (r_4163)
   L-lysine [vacuole] <=> L-lysine [cytoplasm]
   Genes: RTC2 or YPQ2

547. lysine transport (r_1919)
   L-lysine [cytoplasm] => L-lysine [mitochondrion]

548. L-phenylalanine transport (r_1215)
   H+ [extracellular] + L-phenylalanine [extracellular] <=> H+ [cytoplasm] + L-phenylalanine [cytoplasm]
   Genes: BAP2 or AGP1 or BAP3 or GAP1 or TAT2

549. phenylalanine transport (r_2004)
   L-phenylalanine [cytoplasm] => L-phenylalanine [mitochondrion]

550. L-proline transport (r_1216)
   H+ [extracellular] + L-proline [extracellular] <=> H+ [cytoplasm] + L-proline [cytoplasm]
   Genes: GAP1 or PUT4

551. L-proline transport (r_1905)
   L-proline [cytoplasm] <=> L-proline [mitochondrion]

552. L-proline:tRNA(Pro) ligase (AMP-forming) (r_4187), EC 6.1.1.15
   ATP + L-proline + tRNA(Pro) => AMP + diphosphate + Pro-tRNA(Pro)  (mitochondrion)
   Genes: AIM10

553. L-serine transport (r_1217)
   H+ [extracellular] + L-serine [extracellular] <=> H+ [cytoplasm] + L-serine [cytoplasm]
   Genes: AGP1 or GNP1 or AGP3 or GAP1 or DIP5 or TMS1

554. L-serine transport (r_1907)
   L-serine [cytoplasm] <=> L-serine [endoplasmic reticulum]

555. serine transport (r_2045)
   L-serine [cytoplasm] <=> L-serine [mitochondrion]

556. L-serine transport, cytoplasm-ER membrane (r_3545)
   L-serine [cytoplasm] <=> L-serine [endoplasmic reticulum membrane]

557. L-threonine transport (r_1218)
   H+ [extracellular] + L-threonine [extracellular] <=> H+ [cytoplasm] + L-threonine [cytoplasm]
   Genes: TAT1 or AGP1 or BAP3 or GNP1 or GAP1

558. threonine transport (r_2072)
   L-threonine [cytoplasm] => L-threonine [mitochondrion]

559. ATP:L-threonyl,bicarbonate adenylyltransferase (r_4247), EC 2.7.7.87
   ATP + bicarbonate + L-threonine => diphosphate + H2O + L-Threonylcarbamoyladenylate  (cytoplasm)
   Genes: SUA5

560. L-threonine transport, vacuoluar (r_4441)
   L-threonine [cytoplasm] <=> L-threonine [vacuole]

561. L-tryptophan transport (r_1219)
   H+ [extracellular] + L-tryptophan [extracellular] <=> H+ [cytoplasm] + L-tryptophan [cytoplasm]
   Genes: BAP2 or TAT1 or BAP3 or GAP1 or TAT2